# Fatty acid degradation - Enterobacteriaceae bacterium FGI 57
KEGG pathway ebf00071
Organism: Enterobacteriaceae bacterium FGI 57 (Prokaryotes > Bacteria > Enterobacteria > unclassified Enterobacteriaceae)
The steps and any description are KEGG's general ones. This genome's genes are matched to them by orthology.
Class: Metabolism > Lipid metabolism

[beta-Oxidation (module M00087, complete in this genome)]
1. Palmitoyl-CoA => trans-Hexadec-2-enoyl-CoA. Palmitoyl-CoA + FAD <=> trans-Hexadec-2-enoyl-CoA + FADH2 (R01279, EC 1.3.99.-). Catalysed by acyl-CoA dehydrogenase: D782_3624.
2. trans-Hexadec-2-enoyl-CoA <=> (S)-3-Hydroxyhexadecanoyl-CoA. (S)-3-Hydroxyhexadecanoyl-CoA <=> trans-Hexadec-2-enoyl-CoA + H2O (R04738, EC 4.2.1.17). Catalysed by enoyl-CoA hydratase: D782_2327; 3-hydroxyacyl-CoA dehydrogenase / enoyl-CoA hydratase / 3-hydroxybutyryl-CoA epimerase: 3-hydroxyacyl-CoA dehydrogenase (D782_1326); 3-hydroxyacyl-CoA dehydrogenase / enoyl-CoA hydratase / 3-hydroxybutyryl-CoA epimerase / enoyl-CoA isomerase: D782_4309.
3. (S)-3-Hydroxyhexadecanoyl-CoA <=> 3-Oxopalmitoyl-CoA. (S)-3-Hydroxyhexadecanoyl-CoA + NAD+ <=> 3-Oxopalmitoyl-CoA + NADH + H+ (R04737, EC 1.1.1.35). Catalysed by 3-hydroxyacyl-CoA dehydrogenase / enoyl-CoA hydratase / 3-hydroxybutyryl-CoA epimerase: 3-hydroxyacyl-CoA dehydrogenase; 3-hydroxyacyl-CoA dehydrogenase / enoyl-CoA hydratase / 3-hydroxybutyryl-CoA epimerase / enoyl-CoA isomerase: D782_4309.
4. 3-Oxopalmitoyl-CoA <=> Tetradecanoyl-CoA + Acetyl-CoA. Tetradecanoyl-CoA + Acetyl-CoA <=> CoA + 3-Oxopalmitoyl-CoA (R03991, EC 2.3.1.16). Catalysed by acetyl-CoA acyltransferase: D782_1325, D782_4310.
5. Tetradecanoyl-CoA => trans-Tetradec-2-enoyl-CoA. Tetradecanoyl-CoA + FAD <=> trans-Tetradec-2-enoyl-CoA + FADH2 (R03990, EC 1.3.99.-). Catalysed by acyl-CoA dehydrogenase: D782_3624.
6. trans-Tetradec-2-enoyl-CoA <=> (S)-3-Hydroxytetradecanoyl-CoA. (S)-3-Hydroxytetradecanoyl-CoA <=> trans-Tetradec-2-enoyl-CoA + H2O (R04740, EC 4.2.1.17). Catalysed by enoyl-CoA hydratase: D782_2327; 3-hydroxyacyl-CoA dehydrogenase / enoyl-CoA hydratase / 3-hydroxybutyryl-CoA epimerase: 3-hydroxyacyl-CoA dehydrogenase; 3-hydroxyacyl-CoA dehydrogenase / enoyl-CoA hydratase / 3-hydroxybutyryl-CoA epimerase / enoyl-CoA isomerase: D782_4309.
7. (S)-3-Hydroxytetradecanoyl-CoA <=> 3-Oxotetradecanoyl-CoA. (S)-3-Hydroxytetradecanoyl-CoA + NAD+ <=> 3-Oxotetradecanoyl-CoA + NADH (R04739, EC 1.1.1.35). Catalysed by 3-hydroxyacyl-CoA dehydrogenase / enoyl-CoA hydratase / 3-hydroxybutyryl-CoA epimerase: 3-hydroxyacyl-CoA dehydrogenase; 3-hydroxyacyl-CoA dehydrogenase / enoyl-CoA hydratase / 3-hydroxybutyryl-CoA epimerase / enoyl-CoA isomerase: D782_4309.
8. 3-Oxotetradecanoyl-CoA <=> Lauroyl-CoA + Acetyl-CoA. Lauroyl-CoA + Acetyl-CoA <=> CoA + 3-Oxotetradecanoyl-CoA (R03858, EC 2.3.1.16). Catalysed by acetyl-CoA acyltransferase: D782_1325, D782_4310.
9. Lauroyl-CoA => 2-trans-Dodecenoyl-CoA. Lauroyl-CoA + FAD <=> 2-trans-Dodecenoyl-CoA + FADH2 (R03857, EC 1.3.99.-). Catalysed by acyl-CoA dehydrogenase: D782_3624.
10. 2-trans-Dodecenoyl-CoA <=> (S)-3-Hydroxydodecanoyl-CoA. (S)-3-Hydroxydodecanoyl-CoA <=> 2-trans-Dodecenoyl-CoA + H2O (R04170, EC 4.2.1.17). Catalysed by enoyl-CoA hydratase: D782_2327; 3-hydroxyacyl-CoA dehydrogenase / enoyl-CoA hydratase / 3-hydroxybutyryl-CoA epimerase: 3-hydroxyacyl-CoA dehydrogenase; 3-hydroxyacyl-CoA dehydrogenase / enoyl-CoA hydratase / 3-hydroxybutyryl-CoA epimerase / enoyl-CoA isomerase: D782_4309.
11. (S)-3-Hydroxydodecanoyl-CoA <=> 3-Oxododecanoyl-CoA. (S)-3-Hydroxydodecanoyl-CoA + NAD+ <=> 3-Oxododecanoyl-CoA + NADH + H+ (R04741, EC 1.1.1.35). Catalysed by 3-hydroxyacyl-CoA dehydrogenase / enoyl-CoA hydratase / 3-hydroxybutyryl-CoA epimerase: 3-hydroxyacyl-CoA dehydrogenase; 3-hydroxyacyl-CoA dehydrogenase / enoyl-CoA hydratase / 3-hydroxybutyryl-CoA epimerase / enoyl-CoA isomerase: D782_4309.
12. 3-Oxododecanoyl-CoA <=> Decanoyl-CoA + Acetyl-CoA. Decanoyl-CoA + Acetyl-CoA <=> CoA + 3-Oxododecanoyl-CoA (R04742, EC 2.3.1.16). Catalysed by acetyl-CoA acyltransferase: D782_1325, D782_4310.
13. Decanoyl-CoA => trans-Dec-2-enoyl-CoA. Decanoyl-CoA + FAD <=> trans-Dec-2-enoyl-CoA + FADH2 (R04754, EC 1.3.99.-). Catalysed by acyl-CoA dehydrogenase: D782_3624.
14. trans-Dec-2-enoyl-CoA <=> (S)-Hydroxydecanoyl-CoA. (S)-Hydroxydecanoyl-CoA <=> trans-Dec-2-enoyl-CoA + H2O (R04744, EC 4.2.1.17). Catalysed by enoyl-CoA hydratase: D782_2327; 3-hydroxyacyl-CoA dehydrogenase / enoyl-CoA hydratase / 3-hydroxybutyryl-CoA epimerase: 3-hydroxyacyl-CoA dehydrogenase; 3-hydroxyacyl-CoA dehydrogenase / enoyl-CoA hydratase / 3-hydroxybutyryl-CoA epimerase / enoyl-CoA isomerase: D782_4309.
15. (S)-Hydroxydecanoyl-CoA <=> 3-Oxodecanoyl-CoA. Reaction R04743. No gene is listed for this step.
16. 3-Oxodecanoyl-CoA <=> Octanoyl-CoA + Acetyl-CoA. Octanoyl-CoA + Acetyl-CoA <=> CoA + 3-Oxodecanoyl-CoA (R03778, EC 2.3.1.16). Catalysed by acetyl-CoA acyltransferase: D782_1325, D782_4310.
17. Octanoyl-CoA => trans-Oct-2-enoyl-CoA. Octanoyl-CoA + FAD <=> trans-Oct-2-enoyl-CoA + FADH2 (R03777, EC 1.3.99.-). Catalysed by acyl-CoA dehydrogenase: D782_3624.
18. trans-Oct-2-enoyl-CoA <=> (S)-3-Hydroxyoctanoyl-CoA. (S)-3-Hydroxyoctanoyl-CoA <=> trans-Oct-2-enoyl-CoA + H2O (R04746, EC 4.2.1.17). Catalysed by enoyl-CoA hydratase: D782_2327; 3-hydroxyacyl-CoA dehydrogenase / enoyl-CoA hydratase / 3-hydroxybutyryl-CoA epimerase: 3-hydroxyacyl-CoA dehydrogenase; 3-hydroxyacyl-CoA dehydrogenase / enoyl-CoA hydratase / 3-hydroxybutyryl-CoA epimerase / enoyl-CoA isomerase: D782_4309.
19. (S)-3-Hydroxyoctanoyl-CoA <=> 3-Oxooctanoyl-CoA. (S)-3-Hydroxyoctanoyl-CoA + NAD+ <=> 3-Oxooctanoyl-CoA + NADH + H+ (R04745, EC 1.1.1.35). Catalysed by 3-hydroxyacyl-CoA dehydrogenase / enoyl-CoA hydratase / 3-hydroxybutyryl-CoA epimerase: 3-hydroxyacyl-CoA dehydrogenase; 3-hydroxyacyl-CoA dehydrogenase / enoyl-CoA hydratase / 3-hydroxybutyryl-CoA epimerase / enoyl-CoA isomerase: D782_4309.
20. 3-Oxooctanoyl-CoA <=> Hexanoyl-CoA + Acetyl-CoA. Hexanoyl-CoA + Acetyl-CoA <=> CoA + 3-Oxooctanoyl-CoA (R04747, EC 2.3.1.16). Catalysed by acetyl-CoA acyltransferase: D782_1325, D782_4310.
21. Hexanoyl-CoA => trans-Hex-2-enoyl-CoA. Hexanoyl-CoA + FAD <=> trans-Hex-2-enoyl-CoA + FADH2 (R04751, EC 1.3.99.-). Catalysed by acyl-CoA dehydrogenase: D782_3624.
22. trans-Hex-2-enoyl-CoA <=> (S)-Hydroxyhexanoyl-CoA. (S)-Hydroxyhexanoyl-CoA <=> trans-Hex-2-enoyl-CoA + H2O (R04749, EC 4.2.1.17). Catalysed by enoyl-CoA hydratase: D782_2327; 3-hydroxyacyl-CoA dehydrogenase / enoyl-CoA hydratase / 3-hydroxybutyryl-CoA epimerase: 3-hydroxyacyl-CoA dehydrogenase; 3-hydroxyacyl-CoA dehydrogenase / enoyl-CoA hydratase / 3-hydroxybutyryl-CoA epimerase / enoyl-CoA isomerase: D782_4309.
23. (S)-Hydroxyhexanoyl-CoA <=> 3-Oxohexanoyl-CoA. (S)-Hydroxyhexanoyl-CoA + NAD+ <=> 3-Oxohexanoyl-CoA + NADH + H+ (R04748, EC 1.1.1.35). Catalysed by 3-hydroxyacyl-CoA dehydrogenase / enoyl-CoA hydratase / 3-hydroxybutyryl-CoA epimerase: 3-hydroxyacyl-CoA dehydrogenase; 3-hydroxyacyl-CoA dehydrogenase / enoyl-CoA hydratase / 3-hydroxybutyryl-CoA epimerase / enoyl-CoA isomerase: D782_4309.
24. 3-Oxohexanoyl-CoA <=> Butanoyl-CoA + Acetyl-CoA. Acetyl-CoA + Butanoyl-CoA <=> CoA + 3-Oxohexanoyl-CoA (R01177, EC 2.3.1.16, 2.3.1.9). Catalysed by acetyl-CoA C-acetyltransferase: D782_0858; acetyl-CoA acyltransferase: D782_1325, D782_4310.
25. Butanoyl-CoA => Crotonoyl-CoA. Butanoyl-CoA + FAD <=> FADH2 + Crotonoyl-CoA (R01175, EC 1.3.99.-). Catalysed by acyl-CoA dehydrogenase: D782_3624.
26. Crotonoyl-CoA <=> (S)-3-Hydroxybutanoyl-CoA. (S)-3-Hydroxybutanoyl-CoA <=> Crotonoyl-CoA + H2O (R03026, EC 4.2.1.17). Catalysed by enoyl-CoA hydratase: D782_2327; 3-hydroxyacyl-CoA dehydrogenase / enoyl-CoA hydratase / 3-hydroxybutyryl-CoA epimerase: 3-hydroxyacyl-CoA dehydrogenase; 3-hydroxyacyl-CoA dehydrogenase / enoyl-CoA hydratase / 3-hydroxybutyryl-CoA epimerase / enoyl-CoA isomerase: D782_4309.
27. (S)-3-Hydroxybutanoyl-CoA <=> Acetoacetyl-CoA. (S)-3-Hydroxybutanoyl-CoA + NAD+ <=> Acetoacetyl-CoA + NADH + H+ (R01975, EC 1.1.1.35). Catalysed by 3-hydroxyacyl-CoA dehydrogenase / enoyl-CoA hydratase / 3-hydroxybutyryl-CoA epimerase: 3-hydroxyacyl-CoA dehydrogenase; 3-hydroxyacyl-CoA dehydrogenase / enoyl-CoA hydratase / 3-hydroxybutyryl-CoA epimerase / enoyl-CoA isomerase: D782_4309.
28. Acetoacetyl-CoA <=> Acetyl-CoA. 2 Acetyl-CoA <=> CoA + Acetoacetyl-CoA (R00238, EC 2.3.1.16, 2.3.1.9). Catalysed by acetyl-CoA C-acetyltransferase: D782_0858; acetyl-CoA acyltransferase: D782_1325, D782_4310.

[Further reactions]
  Hexadecanoic acid <=> Palmitoyl-CoA. ATP + Hexadecanoic acid + CoA <=> AMP + Palmitoyl-CoA + Diphosphate (R01280, EC 6.2.1.3). Catalysed by long-chain-fatty-acid---CoA ligase: D782_1838.
  (S)-3-Hydroxybutanoyl-CoA <=> (R)-3-Hydroxybutanoyl-CoA (R03276, EC 5.1.2.3). Catalysed by 3-hydroxyacyl-CoA dehydrogenase / enoyl-CoA hydratase / 3-hydroxybutyryl-CoA epimerase: 3-hydroxyacyl-CoA dehydrogenase; 3-hydroxyacyl-CoA dehydrogenase / enoyl-CoA hydratase / 3-hydroxybutyryl-CoA epimerase / enoyl-CoA isomerase: D782_4309.
  Acyl-carrier protein + Long-chain fatty acid <=> Long-chain acyl-[acyl-carrier protein]. ATP + Long-chain fatty acid + Acyl-carrier protein <=> AMP + Diphosphate + Long-chain acyl-[acyl-carrier protein] (R01406, EC 6.2.1.20). Catalysed by acyl-[acyl-carrier-protein]-phospholipid O-acyltransferase / long-chain-fatty-acid--[acyl-carrier-protein] ligase: D782_0882.
  cis,cis-3,6-Dodecadienoyl-CoA <=> trans,cis-Lauro-2,6-dienoyl-CoA (R04756, EC 5.3.3.8). Catalysed by 3-hydroxyacyl-CoA dehydrogenase / enoyl-CoA hydratase / 3-hydroxybutyryl-CoA epimerase / enoyl-CoA isomerase: D782_4309.
  Primary alcohol <=> Aldehyde. Primary alcohol + NAD+ <=> Aldehyde + NADH + H+ (R00623, EC 1.1.1.1). Catalysed by S-(hydroxymethyl)glutathione dehydrogenase / alcohol dehydrogenase: D782_2308; acetaldehyde dehydrogenase / alcohol dehydrogenase: D782_1919; alcohol dehydrogenase, propanol-preferring: D782_2142; alcohol dehydrogenase: D782_0131, D782_4447.
  Oxidized rubredoxin => Reduced rubredoxin. 2 Reduced rubredoxin + NAD+ + H+ <=> 2 Oxidized rubredoxin + NADH (R02000, EC 1.18.1.3). Catalysed by 3-phenylpropionate/trans-cinnamate dioxygenase ferredoxin reductase component: D782_0770, D782_1127.

[Modules complete in this genome]
  beta-Oxidation, acyl-CoA synthesis (M00086)
  beta-Oxidation (M00087)
